AGORA2 Lactobacillus salivarius NIAS840: Galactose metabolism
Organism: Lactobacillus salivarius NIAS840
8 reactions and 13 genes.
Reactions are grouped by the subsystem they have in other AGORA2 strains.

1. 3-Ketolactose galactohydrolase (KLGH)
   3-Ketolactose + H2O <=> 3-Keto-beta-D-galactose + beta D-glucose  (cytoplasm)
   Genes: NIAS840_RS04060 or WP_003705753.1

2. b-galactosidase (LACZ), EC 3.2.1.23
   H2O + Lactose => D-Galactose + D-glucose  (cytoplasm)
   Genes: NIAS840_RS04060 or WP_003705753.1 or WP_003705753.1 or NIAS840_RS04060

3. Galactokinase (GALK), EC 2.7.1.6
   ATP + D-Galactose => ADP + D-galactopyranose 1-phosphate + H+  (cytoplasm)
   Genes: NIAS840_RS04075 or WP_003705756.1

4. Galactose-1-Phosphate Uridylyltransferase (GALT), EC 2.7.7.10, 2.7.7.64
   D-galactopyranose 1-phosphate + H+ + UTP <=> Diphosphate + UDP-D-galactose(2-)  (cytoplasm)
   Genes: NIAS840_RS04085 or NIAS840_RS07165 or WP_003705760.1

5. UDPglucose 4-Epimerase (UDPG4E), EC 5.1.3.2
   UDPglucose <=> UDP-D-galactose(2-)  (cytoplasm)
   Genes: NIAS840_RS04080 or NIAS840_RS02815 or NIAS840_RS02465

6. UDPglucose-Hexose-1-Phosphate Uridylyltransferase (UGLT), EC 2.7.7.12
   D-galactopyranose 1-phosphate + UDPglucose <=> D-Glucose 1-phosphate + UDP-D-galactose(2-)  (cytoplasm)

7. UTP-Glucose-1-Phosphate Uridylyltransferase (GALU), EC 2.7.7.9
   D-Glucose 1-phosphate + H+ + UTP <=> Diphosphate + UDPglucose  (cytoplasm)
   Genes: galU [WP_003702763.1] or NIAS840_RS01325

8. 1,4-Lactone hydroxyacylhydrolase (LHAH)
   1,4-Lactone + H2O <=> 4-Hydroxyacid + H+  (cytoplasm)
   Genes: pth [WP_003703198.1]

Genes: NIAS840_RS04075, WP_003705756.1, NIAS840_RS04085, NIAS840_RS07165, WP_003705760.1, galU, NIAS840_RS01325, NIAS840_RS04060, WP_003705753.1, pth, NIAS840_RS04080, NIAS840_RS02815, NIAS840_RS02465